SRR9205931.asm1 (Gibbons-Lab/2021_microbiome_course_data), a genome-scale metabolic model of an organism or community that the file does not name: subsystems with one or two reactions
The model file names no subsystems; reactions are grouped by the subsystem or pathway that their identifiers have in BiGG, VMH, KEGG or MetaCyc, so a group may be only a fragment of its pathway.

- (R)-Propane-1,2-diol -> H2O + Propanal in the cytosol. R Propane 1 2 diol dehydratase, no gene assigned.
Subsystem: 1 2 Propanediol Catabolism

- H+ + L-Lactaldehyde + NADPH <-> 1,3-Propanediol + NADP+ in the cytosol. 1,3-propanediol dehydrogenase, encoded by k141_19_11.
Subsystem: Alternate Carbon

- 2-Dehydropantoate <-> 3-Methyl-2-oxobutanoate + Formaldehyde in the cytosol. 2-dehydropantoate formaldehyde-lyase (3-methyl-2-oxobutanoate-forming) (EC 2.1.2.11, 4.1.2.12), encoded by k141_25_127.
- Beta-Alanine + ATP + (R)-Pantoate -> AMP + H+ + (R)-Pantothenate + Diphosphate in the cytosol. Pantoate---beta-alanine ligase (EC 6.3.2.1), encoded by k141_73_64.
Subsystem: Pantothenate and CoA biosynthesis

- 2-Oxoglutarate + H+ + Isochorismate <-> 2-Succinyl-6-hydroxy-2,4-cyclohexadiene-1-carboxylate + CO2 + Pyruvate in the cytosol. 2 succinyl 6 hydroxy 2 4 cyclohexadiene 1 carboxylate synthase (EC 2.2.1.9, 2.5.1.64, 4.1.1.71, 4.1.3.-, 4.2.99.20), encoded by k141_52_8.
- All-trans-Heptaprenyl diphosphate + Isopentenyl diphosphate -> All-trans-Octaprenyl diphosphate + Diphosphate in the cytosol. R05611, encoded by k141_10_124.
Subsystem: Ubiquinone and other terpenoid-quinone biosynthesis

- CoA + 3-Oxoadipyl-CoA -> Acetyl-CoA + Succinyl-CoA in the cytosol. 3-oxoadipyl-CoA thiolase (EC 2.3.1.16, 2.3.1.174), no gene assigned.
- 4-Carboxymuconolactone + H+ -> 5-Oxo-4,5-dihydrofuran-2-acetate + CO2 in the cytosol. 4 carboxymuconolactone decarboxylase (EC 4.1.1.44), encoded by k141_15_21.
Subsystem: Benzoate degradation

- Acetoacetyl-CoA + H+ + NADPH <-> (R)-3-Hydroxybutyryl-CoA + NADP+ in the cytosol. Acetoacetyl CoA reductase (EC 1.1.1.36), encoded by k141_57_26.
Subsystem: PHB byosynthesis

- 2 2-Methylbutanoyl-CoA + O2 -> 2 Trans-2-Methylbut-2-enoyl-CoA + 2 H2O in the cytosol. Acyl CoA dehydrogenase  2 methylbutnoyl CoA (EC 1.3.99.2), encoded by k141_42_81.
- Acetyl-CoA + 17 H+ + 6 Malonyl CoA + 12 NADPH -> 6 CO2 + 7 CoA + 5 H2O + 12 NADP+ + Tetradecanoate (n-C14:0) in the cytosol. B-ketoacyl synthetase (n-C14:0) (EC 2.3.1.41), encoded by (k141_39_52 and k141_57_26 and k141_64_173 and k141_74_97) or (k141_39_52 and k141_4_18 and k141_57_26 and k141_64_173 and k141_73_134 and k141_74_97).
Subsystem: Lipids

- R Acetoin + CoA + NAD+ -> Acetaldehyde + Acetyl-CoA + H+ + NADH in the cytosol. Acetoin dehydrogenase, encoded by k141_10_36.
Subsystem: Alternate Carbon, Butanediol Metabolism

- 2-Aminoethylphosphonate + Pyruvate -> Phosphonoacetaldehyde + L-Alanine + H+ in the cytosol. 2 aminoethylphosphonate pyruvate transaminase (EC 2.6.1.37), encoded by k141_68_121.
- Phosphonoacetaldehyde + H2O -> Acetaldehyde + Phosphate in the cytosol. Phosphonoacetaldehyde hydrolase (EC 3.11.1.1), encoded by k141_68_120 or k141_68_121 or k141_68_30.
Subsystem: aminophosphonate metabolism

- 2-Aminoethylphosphonate + Pyruvate <-> L-Alanine + Phosphonoacetaldehyde + H+ in the cytosol. 2 aminoethylphosphonate pyruvate transaminase, encoded by k141_68_121.
- H2O + Phosphonoacetaldehyde -> Acetaldehyde + Phosphate in the cytosol. Phosphonoacetaldehyde hydrolase, encoded by k141_68_120.
Subsystem: Phosphonate and phosphinate metabolism

- 5-amino-1-(5-phospho-D-ribosyl)imidazole + H2O -> 4-Amino-5-hydroxymethyl-2-methylpyrimidine + Glycolaldehyde + 0.5 O2 + Phosphate in the cytosol. 4 amino 5 hydroxymethyl 2 methylpyrimidine synthetase, encoded by k141_5_18.
- Dethiobiotin + 2 Sulfur -> Biotin + Hydrogen sulfide in the cytosol. Biotin synthase (EC 2.8.1.6), encoded by k141_15_41.
Subsystem: Coenzymes and prosthetic groups

- O Acetyl L homoserine + Hydrogen sulfide -> Acetate + L-Homocysteine + H+ in the cytosol. O-aceytlhomoserine thiol lyase, encoded by k141_68_159.
Subsystem: Amino acid metabolism: Cysteine and Methionine metabolism

- 5-amino-1-(5-phospho-D-ribosyl)imidazole + ATP + CO2 + H2O -> 5-amino-1-(5-phospho-D-ribosyl)imidazole-4-carboxylate + ADP + 2 H+ + Phosphate in the cytosol. Phosphoribosylaminoimidazole carboxylase  ATP dependent, encoded by k141_14_91.
- ATP + Glycine + 5-Phospho-beta-D-ribosylamine <-> ADP + N1-(5-Phospho-D-ribosyl)glycinamide + H+ + Phosphate in the cytosol. Phosphoribosylamine---glycine ligase (EC 6.3.4.13), encoded by k141_10_115.
Subsystem: Purine metabolism (De novo)

- 5-amino-1-(5-phospho-D-ribosyl)imidazole + CO2 <-> 5-amino-1-(5-phospho-D-ribosyl)imidazole-4-carboxylate + H+ in the cytosol. Phosphoribosylaminoimidazole carboxylase (EC 4.1.1.21), encoded by k141_14_91 or (k141_14_91 and k141_25_132).
Subsystem: IMP Biosynthesis

- D-Glyceraldehyde + H+ + NADPH <-> Glycerol + NADP+ in the cytosol. Alcohol dehydrogenase  glycerol  NADP (EC 1.1.1.2, 1.1.1.21, 1.1.1.372, 1.1.1.72), encoded by k141_15_10 or k141_15_12 or k141_66_113 or k141_74_142.
- ATP + Dihydroxyacetone -> ADP + Dihydroxyacetone phosphate + H+ in the cytosol. Dihydroxyacetone kinase (EC 2.7.1.29), encoded by k141_31_57 or k141_31_58.
Subsystem: Glycerolipid metabolism

- 2-Demethylmenaquinone 8 + S-Adenosyl-L-methionine + H+ -> S-Adenosyl-L-homocysteine + Menaquinol 8 in the cytosol. S-adenosylmethione:2-demthylmenaquinone methyltransferase (menaquinone 8), encoded by k141_73_124.
Subsystem: Ubiquinone Biosynthesis

- L-Carnosine + H2O -> Beta-Alanine + L-Histidine in the cytosol. Nalpha-(beta-alanyl)-L-histidine hydrolase IR, encoded by k141_20_103.
- Beta-Alanine + Pyruvate <-> L-Alanine + Malonate semialdehyde in the cytosol. B alanine pyruvate aminotransferase (EC 2.6.1.18), encoded by k141_15_41.
Subsystem: beta-Alanine metabolism

- Adenosine 5'-phosphosulfate + Reduced thioredoxin -> AMP + 2 H+ + Sulfite + Oxidized thioredoxin in the cytosol. Adenosine 5'-phosphosulfate reductase; (EC 1.8.4.10), encoded by k141_16_56 or k141_56_223.
- Methanethiol + 3 H2O + 3 NADP+ <-> 4 H+ + Methanesulfonate + 3 NADPH in the cytosol. Metanesulfonate reductase  NADPH2 (EC 1.8.2.2), no gene assigned.
Subsystem: Sulfur metabolism

- L-Aspartate + H+ -> L-Alanine + CO2 in the cytosol. Aspartate 4-decarboxylase (EC 4.1.1.12), encoded by k141_20_13.
Subsystem: Alanine, aspartate and glutamate metabolism

- Cellobiose + H2O -> 2 D-Glucose in the periplasm. Beta glucosidase  periplasmic, encoded by k141_31_15.
Subsystem: Cell Envelope Biosynthesis, Cellulose Metabolism

- 3-Ureidoisobutyrate + H2O + 2 H+ -> L-3-Amino-isobutanoate + CO2 + Ammonium in the cytosol. Beta ureidopropionase, no gene assigned.
Subsystem: Alternate Carbon and Nitrogen source, Nucleotide Metabolism

- 2 Hydrogen peroxide -> 2 H2O + O2 in the cytosol. Catalase (EC 1.11.1.21, 1.11.1.6), encoded by k141_27_71.
- 2 H+ + 2 Superoxide anion -> Hydrogen peroxide + O2 in the cytosol. Superoxide dismutase (EC 1.15.1.1), encoded by k141_5_13.
Subsystem: ROS Detoxification

- Choline + FAD -> Betaine aldehyde + FADH2 in the cytosol. Choline dehydrogenase  FAD dependent (EC 1.1.99.1), encoded by k141_74_142.
Subsystem: Other function

- FAD + H2O + D-Methionine -> 2-keto-4-methylthiobutyrate + FADH2 + Ammonium in the cytosol. D Amino acid dehydrogenase  D met, no gene assigned.
Subsystem: Alternate Carbon and Nitrogen source, D Amino acids Metabolism

- NADH + Orotate + H+ -> (S)-Dihydroorotate + NAD+ in the cytosol. Dihydoorotic acid dehydrogenase (EC 1.3.1.14), encoded by k141_60_31.
Subsystem: Pyrimidine Biosynthesis

- 2,3-diketo-5-methylthio-1-phosphopentane + H2O -> 1,2-Dihydroxy-5-(methylthio)pent-1-en-3-one + Phosphate in the cytosol. Enolase-phosphatase E1 (EC 3.1.3.77), no gene assigned.
Subsystem: Methionine Salvage

- FADH2 + Menaquinone 8 -> FAD + Menaquinol 8 in the cytosol. Menaquinone:FAD oxidoreductase, encoded by k141_42_80 or (k141_42_79 and k141_42_80).
Subsystem: Energy Metabolism

- Formate + NAD+ -> CO2 + NADH in the cytosol. Formate dehydrogenase (EC 1.2.1.2), encoded by k141_25_203 or k141_60_14.
Subsystem: Methane metabolism

- Flavin mononucleotide reduced C17H21N4O9P + O2 + Taurine -> Aminoacetaldehyde C2H5NO + FMN C17H19N4O9P + H2O + H+ + Sulfite in the cytosol. FMN dependent monooxygenase  taurine, no gene assigned.
Subsystem: Phosphate and sulfur

- 2 Reduced ferredoxin + H+ + NADP+ <-> 2 Oxidized ferredoxin + NADPH in the cytosol. Ferredoxin---NADP+ reductase (EC 1.18.1.2), encoded by k141_61_25.
- H+ + NADPH + 0.5 O2 -> H2O + NADP+ in the cytosol. Mehler reaction (EC 1.6.3.2), encoded by k141_73_151.
Subsystem: Photosynthesis

- Farnesyl diphosphate + Isopentenyl diphosphate -> Geranylgeranyl diphosphate + Diphosphate in the cytosol. Farnesyltranstransferase (EC 2.5.1.29), encoded by k141_10_124 or k141_40_93 or k141_68_74.
Subsystem: Cholesterol metabolism

- Beta-1,3/1,4-glucan (Barley, n=4, Glc beta1->3,4 Glc) + 3 H2O -> 4 D-Glucose in the cytosol. Glucan hydrolysis by beta-1,4- and beta-1,3 glucosidase, encoded by k141_11_19 or k141_52_54 or k141_60_90.
- Beta-1,3/1,4-glucan (Barley, n=6, Glc beta1->3,4 Glc) + 5 H2O -> 6 D-Glucose in the cytosol. Glucan hydrolysis by beta-1,4- and beta-1,3 glucosidase, encoded by k141_11_19 or k141_52_54 or k141_60_90.
Subsystem: Glucan Metabolism

- 4-Aminobutanoate [cytosol] + L-Glutamate [extracellular space] <-> 4-Aminobutanoate [extracellular space] + L-Glutamate [cytosol]. 4-aminobutyrate/glutamate antiport, encoded by k141_34_70.
Subsystem: Putative Transporters

- Glyoxylate + H+ + NADH + Ammonium -> Glycine + H2O + NAD+ in the cytosol. Gylcine dehydrogenase (deamidating), encoded by k141_20_44.
Subsystem: Photorespiration/Glyoxylate Degredation

- (R)-S-Lactoylglutathione <-> Reduced glutathione + Methylglyoxal in the cytosol. Glyoxalase I; Ni-dependent (EC 4.4.1.5), encoded by k141_20_69.
Subsystem: Calvin cycle/Pentose phosphate pathway

- 2 Reduced glutathione + Hydrogen peroxide -> Oxidized glutathione + 2 H2O in the cytosol. Glutathione peridoxase (EC 1.11.1.9), encoded by k141_14_112 or k141_39_38.
Subsystem: Glutathione metabolism

- H+ + NADPH <-> Hydrogen + NADP+ in the cytosol. Bidirectional [NiFe] Hydrogenase (EC 1.12.1.3, 1.12.1.5), encoded by k141_60_14 and k141_60_15 and k141_60_16.
Subsystem: Hydrogen production

- 2 H+ + Hydroxylamine + NADH <-> H2O + NAD+ + Ammonium in the cytosol. Hydroxylamine reductase (EC 1.7.1.10, 1.7.99.1), encoded by k141_25_190.
- Nitrate + Reduced thioredoxin -> H2O + Nitrite + Oxidized thioredoxin in the cytosol. NTRARz, encoded by k141_39_38.
Subsystem: Nitrite metabolism

- All trans Hexaprenyl diphosphate + Isopentenyl diphosphate -> All-trans-Heptaprenyl diphosphate + Diphosphate in the cytosol. Trans-hexaprenyltranstransferase (EC 2.5.1.-), encoded by k141_10_124.
Subsystem: Teichoic acid biosynthesis

- 2-Hydroxyhepta-2-4-dienedioate <-> 2-Oxohept-3-ene-1,7-dioate in the cytosol. 2-hydroxyhepta-2,4-diene-1,7-dioate isomerase, encoded by k141_64_80.
- 2-Oxohept-3-ene-1,7-dioate + H2O -> 2,4-Dihydroxyhept-2-enedioate in the cytosol. 2-oxo-hept-3-ene-1,7-dioate hydratase (EC 4.2.1.-), no gene assigned.
Subsystem: Tyrosine metabolism

- Mercaptopyruvate + Sulfite -> Pyruvate + Thiosulfate in the cytosol. 3-Mercaptopyruvate:Cyanide Sulfurtransferase, no gene assigned.
Subsystem: Sulfite metabolism

- Isocitrate + NAD+ <-> 2-Oxoglutarate + CO2 + NADH in the cytosol. Isocitrate dehydrogenase (NAD) (EC 1.1.1.286, 1.1.1.41), encoded by k141_68_64.
Subsystem: Citrate cycle (TCA cycle)

- Acetyl-CoA + 20 H+ + 7 Malonyl CoA + 14 NADPH -> 7 CO2 + 8 CoA + 6 H2O + Hexadecanoate (n-C16:0) + 14 NADP+ in the cytosol. B-ketoacyl synthetase (palmitate, n-C16:0) (EC 2.3.1.41, 2.3.1.85), encoded by (k141_64_173 and k141_74_97) or (k141_39_52 and k141_57_26 and k141_74_97) or (k141_39_52 and k141_4_18 and k141_57_26 and k141_64_173 and k141_73_134 and k141_74_97).
Subsystem: Fatty acid elongation

- H+ [extracellular space] + Potassium [cytosol] -> H+ [cytosol] + Potassium [extracellular space]. Potassium transport out via proton antiport, encoded by k141_16_142.
- Zinc [extracellular space] -> Zinc [cytosol]. Cation Diffusion Facilitator (Cdf) Tcdb:2.A.4.2.3, encoded by k141_69_148 or k141_74_199.
Subsystem: Channel-type facilitator

- 2-Oxoglutarate + L-Lysine <-> L 2 Aminoadipate 6 semialdehyde + L-Glutamate in the cytosol. R00457, no gene assigned.
Subsystem: L-alpha-aminoadipic acid (L-AAA) biosynthesis

- D-Lactate + Menaquinone 6 -> Menaquinol 6 + Pyruvate in the cytosol. LDH D1, encoded by k141_40_8.
- 3 H+ [cytosol] + Menaquinone 6 [cytosol] + NADPH [cytosol] -> 2 H+ [extracellular space] + Menaquinol 6 [cytosol] + NADP+ [cytosol]. NDH 1, encoded by k141_16_140 and k141_16_141 and k141_16_142 and k141_16_146 and k141_16_148 and k141_16_149 and k141_60_15.
Subsystem: Respiratory chain

- H2O + Laminaribiose -> 2 D-Glucose in the cytosol. Laminaribiase, encoded by k141_11_19 or k141_60_90.
Subsystem: Laminarine Metabolism

- ATP + (R)-3-Hydroxybutanoate + 2 L-Lysine + 2 NADP+ + 3.5 O2 + Octanoyl-CoA (n-C8:0CoA) + Salicylate + L-Serine -> ADP + Carboxymycobactin T (R=8 carbon, final carbon is carboxyl group) + CO2 + CoA + 5 H2O + 2 H+ + 2 NADPH + Phosphate in the cytosol. MCBTS3, encoded by k141_39_52 and k141_4_15.
Subsystem: Membrane Metabolism

- 2-C-methyl-D-erythritol 4-phosphate + CTP + H+ -> 4-(cytidine 5'-diphospho)-2-C-methyl-D-erythritol + Diphosphate in the cytosol. 2-C-methyl-D-erythritol 4-phosphate cytidylyltransferase, encoded by k141_47_51.
Subsystem: Cofactor and Prosthetic Group Biosynthesis, Terpenoid backbone biosynthesis

- H2O + 1D-myo-Inositol 1-phosphate -> Myo-Inositol + Phosphate in the cytosol. Myo-inositol 1-phosphatase, encoded by k141_14_109.
- Phosphoenolpyruvate + UDP-N-acetyl-D-glucosamine -> Phosphate + UDP-N-acetyl-3-O-(1-carboxyvinyl)-D-glucosamine in the cytosol. UDP-N-acetylglucosamine 1-carboxyvinyltransferase, encoded by k141_68_113.
Subsystem: Cell Wall/Membrane/Envelope Metabolism

- 2 H+ + 5,10-Methylenetetrahydrofolate + NADPH -> 5-Methyltetrahydrofolate + NADP+ in the cytosol. 5, 10 methylenetetrahydrofolate reductase NADPH (EC 1.5.1.20), encoded by k141_56_204 or k141_57_2.
Subsystem: Cofactor biosynthesis: Folate biosynthesis

- H+ + Ammonia <-> Ammonium in the cytosol. Ammomnium proton dissociation, spontaneous (no gene).
Subsystem: Other

- Nitrate [extracellular space] <-> Nitrate [cytosol]. Nitrate transport, extracellular, no gene assigned.
Subsystem: NO3 transport

- ATP + H2O -> ADP + H+ + Phosphate in the cytosol. Nucleoside-triphosphatase (ATP) (EC 3.6.1.15, 3.6.1.3, 3.6.1.5, 3.6.1.8, 3.6.3.1, 3.6.3.10, 3.6.3.11, 3.6.3.12, 3.6.3.14, 3.6.3.15, 3.6.3.16, 3.6.3.17, 3.6.3.18, 3.6.3.19, 3.6.3.2, 3.6.3.20, 3.6.3.21, 3.6.3.22, 3.6.3.23, 3.6.3.24, 3.6.3.25, 3.6.3.26, 3.6.3.27, 3.6.3.28, 3.6.3.29, 3.6.3.3, 3.6.3.30, 3.6.3.31, 3.6.3.32, 3.6.3.33, 3.6.3.34, 3.6.3.35, 3.6.3.36, 3.6.3.37, 3.6.3.38, 3.6.3.39, 3.6.3.4, 3.6.3.40, 3.6.3.41, 3.6.3.42, 3.6.3.43, 3.6.3.44, 3.6.3.46, 3.6.3.47, 3.6.3.48, 3.6.3.49, 3.6.3.5, 3.6.3.50, 3.6.3.51, 3.6.3.52, 3.6.3.53, 3.6.3.54, 3.6.3.6, 3.6.3.7, 3.6.3.8, 3.6.3.9, 3.6.4.1, 3.6.4.10, 3.6.4.11, 3.6.4.12, 3.6.4.13, 3.6.4.2, 3.6.4.3, 3.6.4.4, 3.6.4.5, 3.6.4.6, 3.6.4.7, 3.6.4.8, 3.6.4.9), encoded by k141_16_41 or k141_27_38.
- ATP + H2O -> ADP + H+ + Phosphate in the cytosol. ATP maintenance requirement (EC 3.6.1.15, 3.6.1.3, 3.6.1.5), no gene assigned.
Subsystem: Biomass and maintenance functions

- 5-Carboxy-2-oxohept-3-enedioate + H+ -> 2-Hydroxyhepta-2-4-dienedioate + CO2 in the cytosol. OPET decarboxylase, encoded by k141_64_80.
Subsystem: Aromatic Acid Breakdown

- H+ + Lipoamide + Pyruvate -> S-Acetyldihydrolipoamide + CO2 in the cytosol. Pyruvate dehydrogenase (lipoamide) (EC 1.2.4.1), encoded by k141_20_35.
- S-Acetyldihydrolipoamide + CoA <-> Acetyl-CoA + Dihydrolipoamide in the cytosol. Pyruvate dehydrogenase (dihydrolipoamide) reversible (EC 2.3.1.12, 2.3.1.168), no gene assigned.
Subsystem: Gluconeogenesis

- H2O + O2 + Phenethylamine -> Hydrogen peroxide + Ammonium + Phenylacetaldehyde in the cytosol. Phenethylamine oxidase (EC 1.4.3.21, 1.4.3.22, 1.4.3.4, 1.4.3.6), no gene assigned.
Subsystem: Phenylalanine metabolism

- H2O + Phenethylamine + Pyrroloquinoline-quinone -> Ammonium + Phenylacetaldehyde + Reduced pyrroloquinoline-quinone in the periplasm. Phenethylamine pqq  oxidoreductase  deaminating, encoded by k141_25_169.
Subsystem: Aromatic Compounds Degradation, Phenylacetyl CoA Catabolom

- 47 GDP + Polyphosphate 50 -> 47 GTP + Inorganic triphosphate in the cytosol. Polyphosphate utilization  GDP dependent, encoded by k141_19_9.
- 47 ATP + Inorganic triphosphate <-> 47 ADP + Polyphosphate 50 in the cytosol. Polyphosphate kinase  PolyP synthesis, encoded by k141_19_9.
Subsystem: Inorganic polyphosphates metabolism

- D-4'-Phosphopantothenate + ATP + L-Cysteine -> N-((R)-4-Phosphopantothenoyl)-L-cysteine + AMP + H+ + Diphosphate in the cytosol. 4'-Phosphopantothenate:L-cysteine ligase (EC 6.3.2.5), encoded by k141_66_76.
Subsystem: CoA Biosynthesis

- Alpha-D-Ribose 5-phosphate + Uracil -> H2O + Pseudouridine 5 phosphate in the cytosol. Pseudouridylate synthase, encoded by k141_24_58 or k141_40_77.
Subsystem: Translation

- O2 + Pyridoxine -> Hydrogen peroxide + Pyridoxal in the cytosol. Pyridoxine oxidase (EC 1.1.3.12, 1.4.3.5), encoded by k141_20_66.
- H+ + NADPH + Pyridoxal -> NADP+ + Pyridoxine in the cytosol. Pyridoxine:NADP+ 4-oxidoreductase (EC 1.1.1.65), encoded by k141_15_27.
Subsystem: Vitamin B6 metabolism

- 2 Hydrogen peroxide + Pyridoxamine -> 2 H2O + Ammonium + 0.5 O2 + Pyridoxal in the cytosol. Pyridoxal oxidase (EC 1.4.3.5), encoded by k141_20_66.
Subsystem: Pyridoxine Metabolism

- H2O + Raffinose -> D-Fructose + Melibiose in the cytosol. Raffinose hydrolyzing enzyme (EC 3.2.1.26), encoded by k141_42_57.
Subsystem: Raffinose Metabolism

- H2O + Raffinose -> D-Fructose + Melibiose in the periplasm. Raffinose hydrolase (EC 3.2.1.26), encoded by k141_42_57.
Subsystem: Alternate Carbon source

- D-Fructose 6-phosphate + UDPglucose -> H+ + Sucrose 6-phosphate + UDP in the cytosol. Sucrose phosphate synthase (EC 2.4.1.14), encoded by k141_39_207.
Subsystem: Glycogen and sucrose metabolism

- Fumarate [extracellular space] + Succinate [cytosol] <-> Fumarate [cytosol] + Succinate [extracellular space]. Succinate:fumarate antiporter, encoded by k141_37_13.
Subsystem: FUM transport

- L-Cysteine + 1-deoxy-D-xylulose + L-Tyrosine -> 4-Hydroxy-benzyl alcohol + 4-Methyl-5-(2-hydroxyethyl)-thiazole + CO2 + H2O + 2 H+ + Ammonium + Pyruvate in the cytosol. THZSN, encoded by k141_5_21.
Subsystem: Thiamin Biosynthesis

- 2-Oxoglutarate + L-Tryptophan <-> L-Glutamate + Indolepyruvate in the cytosol. Tryptophan transaminase (EC 2.6.1.27), encoded by k141_15_16 or k141_18_26 or k141_40_85.
Subsystem: Tryptophan metabolism

- H2O + UDP-N-acetyl-D-glucosamine <-> N-Acetyl-D-mannosamine + H+ + UDP in the cytosol. UDP-N-acetyl-D-glucosamine 2-epimerase (Hydrolysis) (EC 3.2.1.183, 5.1.3.14, 5.1.3.7), encoded by k141_14_299 or k141_25_9 or k141_32_5 or k141_64_105 or k141_64_107.
- UDP-N-acetyl-D-glucosamine <-> UDP-N-acetyl-D-galactosamine in the cytosol. UDP-N-acetylglucosamine 4-epimerase (EC 5.1.3.2, 5.1.3.7), encoded by k141_32_2 or k141_4_27 or k141_5_60 or k141_64_107.
Subsystem: Aminosugar metabolism